Cardiolipin Biosynthesis CL(i-13:0/i-14:0/i-13:0/18:2(9Z,11Z)) (SMP0057665, PW058590)

Organism: Homo sapiens
Category: Metabolite Pathway / Disease

Description
Cardiolipin (CL) is an important component of the inner mitochondrial membrane where it constitutes about 20% of the total lipid composition. It is essential for the optimal function of numerous enzymes that are involved in mitochondrial energy metabolism. (Wikipedia) Cardiolipin biosynthesis occurs mainly in the mitochondria, but there also exists an alternative synthesis route for CDP-diacylglycerol that takes place in the endoplasmic reticulum. This second route may supplement this pathway. All membrane-localized enzymes are coloured dark green in the image. First, dihydroxyacetone phosphate (or glycerone phosphate) from glycolysis is used by the cytosolic enzyme glycerol-3-phosphate dehydrogenase [NAD(+)] to synthesize sn-glycerol 3-phosphate. Second, the mitochondrial outer membrane enzyme glycerol-3-phosphate acyltransferase esterifies an acyl-group to the sn-1 position of sn-glycerol 3-phosphate to form 1-acyl-sn-glycerol 3-phosphate (lysophosphatidic acid or LPA). Third, the enzyme 1-acyl-sn-glycerol-3-phosphate acyltransferase converts LPA into phosphatidic acid (PA or 1,2-diacyl-sn-glycerol 3-phosphate) by esterifying an acyl-group to the sn-2 position of the glycerol backbone. PA is then transferred to the inner mitochondrial membrane to continue cardiolipin synthesis. Fourth, magnesium-dependent phosphatidate cytidylyltransferase catalyzes the conversion of PA into CDP-diacylglycerol. Fifth, CDP-diacylglycerol--glycerol-3-phosphate 3-phosphatidyltransferase synthesizes phosphatidylglycerophosphate (PGP). Sixth, phosphatidylglycerophosphatase and protein-tyrosine phosphatase dephosphorylates PGP to form phosphatidylglycerol (PG). Last, cardiolipin synthase catalyzes the synthesis of cardiolipin by transferring a phosphatidyl group from a second CDP-diacylglycerol to PG. It requires a divalent metal cation cofactor. Newly synthesized cardiolipins undergo remodeling, a process carried out by the enzyme tafazzin. A mutated tafazzin gene disrupts this post-synthetic remodeling and causes Barth syndrome (BTHS), an X-linked human disease (PMID: 16973164). BTHS patients seem to lack acyl specificity and consequently, many potential cardiolipin species can exist (PMID: 16226238).

Reactions
1. NADH + Dihydroxyacetone phosphate + Hydrogen Ion => NAD + Glycerol 3-phosphate; enzyme: Glycerol-3-phosphate dehydrogenase [NAD(+)], cytoplasmic (GPD1)
2. Isotridecanoyl-CoA + Glycerol 3-phosphate => Coenzyme A + LPA(i-13:0/0:0); enzyme: Glycerol-3-phosphate acyltransferase 1, mitochondrial (GPAM)
3. LPA(i-13:0/0:0) + Isotetradecanoyl-CoA => Coenzyme A + PA(i-13:0/i-14:0); enzyme: 1-acyl-sn-glycerol-3-phosphate acyltransferase epsilon (AGPAT5)
4. Cytidine triphosphate + PA(i-13:0/i-14:0) => CDP-DG(i-13:0/i-14:0) + Pyrophosphate; enzyme: Phosphatidate cytidylyltransferase 2 (CDS2); EC 2.7.7.41
5. CDP-DG(i-13:0/i-14:0) + Glycerol 3-phosphate => Cytidine monophosphate + PGP(i-13:0/i-14:0); enzyme: CDP-diacylglycerol--glycerol-3-phosphate 3-phosphatidyltransferase, mitochondrial (PGS1); EC 2.7.8.5
6. Water + PGP(i-13:0/i-14:0) => Phosphate + PG(i-13:0/i-14:0); enzyme: Phosphatidylglycerophosphatase and protein-tyrosine phosphatase 1 (PTPMT1)
7. CDP-DG(i-13:0/18:2(9Z,11Z)) + PG(i-13:0/i-14:0) => CL(i-13:0/i-14:0/i-13:0/18:2(9Z,11Z)) + Cytidine monophosphate; enzyme: Cardiolipin synthase (CRLS1)

Linked pathways
Glycolysis via Dihydroxyacetone phosphate

Proteins
Phosphatidate cytidylyltransferase 2 (CDS2, O95674); Cardiolipin synthase (CRLS1, Q9UJA2); CDP-diacylglycerol--glycerol-3-phosphate 3-phosphatidyltransferase, mitochondrial (PGS1, Q32NB8); Glycerol-3-phosphate acyltransferase 1, mitochondrial (GPAM, Q9HCL2); Glycerol-3-phosphate dehydrogenase [NAD(+)], cytoplasmic (GPD1, P21695); Phosphatidylglycerophosphatase and protein-tyrosine phosphatase 1 (PTPMT1, Q8WUK0); 1-acyl-sn-glycerol-3-phosphate acyltransferase epsilon (AGPAT5, Q9NUQ2)

Metabolites
CDP-DG(i-13:0/18:2(9Z,11Z)); CDP-DG(i-13:0/i-14:0); CL(i-13:0/i-14:0/i-13:0/18:2(9Z,11Z)); Coenzyme A; Cytidine monophosphate; Cytidine triphosphate; Dihydroxyacetone phosphate; Glycerol 3-phosphate; Hydrogen Ion; Isotetradecanoyl-CoA; Isotridecanoyl-CoA; LPA(i-13:0/0:0); NAD; NADH; PA(i-13:0/i-14:0); PG(i-13:0/i-14:0); PGP(i-13:0/i-14:0); Phosphate; Pyrophosphate; Water

References
PMID 16678169, PMID 21173190, PMID 22409430, PMID 18238778, PMID 16460752, PMID 24549054, PMID 7772607, PMID 14702039, PMID 17974005